One subsystem of wProt1 (hongzhonglu/digital_cell_course), a genome-scale metabolic model of Saccharomyces cerevisiae S288C: 3162 reactions and 378 genes (part 18 of 18).
The model file names no subsystems; reactions are grouped by the subsystem or pathway that their identifiers have in BiGG, VMH, KEGG or MetaCyc, so a group may be only a fragment of its pathway.

2959. phosphatidyl-L-serine (1-18:0, 2-18:1) transport, ER membrane-Golgi membrane
   phosphatidyl-L-serine (1-18:0, 2-18:1) [endoplasmic reticulum membrane] → phosphatidyl-L-serine (1-18:0, 2-18:1) [Golgi membrane]

2960. phosphatidyl-L-serine (1-18:0, 2-18:1) transport, ER membrane-Golgi membrane (reversible)
   phosphatidyl-L-serine (1-18:0, 2-18:1) [Golgi membrane] → phosphatidyl-L-serine (1-18:0, 2-18:1) [endoplasmic reticulum membrane]

2961. phosphatidyl-L-serine (1-18:0, 2-18:1) transport, ER membrane-vacuolar membrane
   phosphatidyl-L-serine (1-18:0, 2-18:1) [endoplasmic reticulum membrane] → phosphatidyl-L-serine (1-18:0, 2-18:1) [vacuolar membrane]

2962. phosphatidyl-L-serine (1-18:0, 2-18:1) transport, ER membrane-vacuolar membrane (reversible)
   phosphatidyl-L-serine (1-18:0, 2-18:1) [vacuolar membrane] → phosphatidyl-L-serine (1-18:0, 2-18:1) [endoplasmic reticulum membrane]

2963. phosphatidyl-L-serine (1-18:0, 2-18:1) transport, ER membrane-cell envelope
   phosphatidyl-L-serine (1-18:0, 2-18:1) [endoplasmic reticulum membrane] → phosphatidyl-L-serine (1-18:0, 2-18:1) [cell envelope]

2964. phosphatidyl-L-serine (1-18:0, 2-18:1) transport, ER membrane-cell envelope (reversible)
   phosphatidyl-L-serine (1-18:0, 2-18:1) [cell envelope] → phosphatidyl-L-serine (1-18:0, 2-18:1) [endoplasmic reticulum membrane]

2965. phosphatidyl-L-serine (1-18:1, 2-18:1) transport, ER membrane-mitochondrial membrane
   phosphatidyl-L-serine (1-18:1, 2-18:1) [endoplasmic reticulum membrane] → phosphatidyl-L-serine (1-18:1, 2-18:1) [mitochondrial membrane]

2966. phosphatidyl-L-serine (1-18:1, 2-18:1) transport, ER membrane-mitochondrial membrane (reversible)
   phosphatidyl-L-serine (1-18:1, 2-18:1) [mitochondrial membrane] → phosphatidyl-L-serine (1-18:1, 2-18:1) [endoplasmic reticulum membrane]

2967. phosphatidyl-L-serine (1-18:1, 2-18:1) transport, ER membrane-Golgi membrane
   phosphatidyl-L-serine (1-18:1, 2-18:1) [endoplasmic reticulum membrane] → phosphatidyl-L-serine (1-18:1, 2-18:1) [Golgi membrane]

2968. phosphatidyl-L-serine (1-18:1, 2-18:1) transport, ER membrane-Golgi membrane (reversible)
   phosphatidyl-L-serine (1-18:1, 2-18:1) [Golgi membrane] → phosphatidyl-L-serine (1-18:1, 2-18:1) [endoplasmic reticulum membrane]

2969. phosphatidyl-L-serine (1-18:1, 2-18:1) transport, ER membrane-vacuolar membrane
   phosphatidyl-L-serine (1-18:1, 2-18:1) [endoplasmic reticulum membrane] → phosphatidyl-L-serine (1-18:1, 2-18:1) [vacuolar membrane]

2970. phosphatidyl-L-serine (1-18:1, 2-18:1) transport, ER membrane-vacuolar membrane (reversible)
   phosphatidyl-L-serine (1-18:1, 2-18:1) [vacuolar membrane] → phosphatidyl-L-serine (1-18:1, 2-18:1) [endoplasmic reticulum membrane]

2971. phosphatidyl-L-serine (1-18:1, 2-18:1) transport, ER membrane-cell envelope
   phosphatidyl-L-serine (1-18:1, 2-18:1) [endoplasmic reticulum membrane] → phosphatidyl-L-serine (1-18:1, 2-18:1) [cell envelope]

2972. phosphatidyl-L-serine (1-18:1, 2-18:1) transport, ER membrane-cell envelope (reversible)
   phosphatidyl-L-serine (1-18:1, 2-18:1) [cell envelope] → phosphatidyl-L-serine (1-18:1, 2-18:1) [endoplasmic reticulum membrane]

2973. Probable metabolite transport protein YBR241C
   D-fructose [cytoplasm] → D-fructose [vacuole]
   Genes: VVS1 [YBR241C] or VPS73 [YGL104C]

2974. Probable metabolite transport protein YBR241C (reversible)
   D-fructose [vacuole] → D-fructose [cytoplasm]
   Genes: VVS1 [YBR241C] or VPS73 [YGL104C]

2975. Probable metabolite transport protein YBR241C
   D-galactose [cytoplasm] → D-galactose [vacuole]
   Genes: VVS1 [YBR241C] or VPS73 [YGL104C]

2976. Probable metabolite transport protein YBR241C (reversible)
   D-galactose [vacuole] → D-galactose [cytoplasm]
   Genes: VVS1 [YBR241C] or VPS73 [YGL104C]

2977. Probable ATP-dependent permease
   cholesterol [endoplasmic reticulum] → cholesterol [endoplasmic reticulum membrane]
   Genes: ADP1 [YCR011C]

2978. Probable ATP-dependent permease (reversible)
   cholesterol [endoplasmic reticulum membrane] → cholesterol [endoplasmic reticulum]
   Genes: ADP1 [YCR011C]

2979. Zinc transporter YKE4
   Zn(2+) [cytoplasm] → Zn(2+) [endoplasmic reticulum]
   Genes: YKE4 [YIL023C]

2980. Zinc transporter YKE4 (reversible)
   Zn(2+) [endoplasmic reticulum] → Zn(2+) [cytoplasm]
   Genes: YKE4 [YIL023C]

2981. Zinc transporter YKE4
   Zn(2+) [mitochondrion] → Zn(2+) [vacuole]
   Genes: ZRC1 [YMR243C] or COT1 [YOR316C]

2982. Zinc transporter YKE4 (reversible)
   Zn(2+) [vacuole] → Zn(2+) [mitochondrion]
   Genes: ZRC1 [YMR243C] or COT1 [YOR316C]

2983. Magnesium transporter MRS2, mitochondrial (RNA-splicing protein MRS2)
   Mg(2+) [cytoplasm] → Mg(2+) [mitochondrion]
   Genes: MRS2 [YOR334W] or MFM1 [YPL060W]

2984. Magnesium transporter MRS2, mitochondrial (RNA-splicing protein MRS2) (reversible)
   Mg(2+) [mitochondrion] → Mg(2+) [cytoplasm]
   Genes: MRS2 [YOR334W] or MFM1 [YPL060W]

2985. Iron-sulfur clusters transporter ATM1, mitochondrial
   ATP [mitochondrion] + H2O [mitochondrion] + porphyrin [mitochondrion] → ADP [mitochondrion] + H+ [mitochondrion] + phosphate [mitochondrion] + porphyrin [cytoplasm]
   Genes: ATM1 [YMR301C]

2986. Iron-sulfur clusters transporter ATM1, mitochondrial (reversible)
   ADP [mitochondrion] + H+ [mitochondrion] + phosphate [mitochondrion] + porphyrin [cytoplasm] → ATP [mitochondrion] + H2O [mitochondrion] + porphyrin [mitochondrion]
   Genes: ATM1 [YMR301C]

2987. glycerol 2-phosphate(2-) transport
   glycerol 2-phosphate(2-) [extracellular] → glycerol 2-phosphate(2-) [cytoplasm]

2988. glycerol 2-phosphate(2-) transport (reversible)
   glycerol 2-phosphate(2-) [cytoplasm] → glycerol 2-phosphate(2-) [extracellular]

2989. L-Threonine phosphate transport in via proton symport
   H+ [extracellular] + O-phospho-L-threonine [extracellular] → H+ [cytoplasm] + O-phospho-L-threonine [cytoplasm]

2990. L-Threonine phosphate transport in via proton symport (reversible)
   H+ [cytoplasm] + O-phospho-L-threonine [cytoplasm] → H+ [extracellular] + O-phospho-L-threonine [extracellular]

2991. Guanosine transport via proton symport
   H+ [extracellular] + guanosine 2'-monophosphate [extracellular] → H+ [cytoplasm] + guanosine 2'-monophosphate [cytoplasm]

2992. Guanosine transport via proton symport (reversible)
   H+ [cytoplasm] + guanosine 2'-monophosphate [cytoplasm] → H+ [extracellular] + guanosine 2'-monophosphate [extracellular]

2993. Guanosine transport via proton symport(for 3'-GMP)
   H+ [extracellular] + 3'-GMP [extracellular] → H+ [cytoplasm] + 3'-GMP [cytoplasm]

2994. Guanosine transport via proton symport(for 3'-GMP) (reversible)
   H+ [cytoplasm] + 3'-GMP [cytoplasm] → H+ [extracellular] + 3'-GMP [extracellular]

2995. 2-Phosphoglycolate transport in/out via proton symport
   H+ [extracellular] + 2-phosphoglycolate [extracellular] → H+ [cytoplasm] + 2-phosphoglycolate [cytoplasm]

2996. 2-Phosphoglycolate transport in/out via proton symport (reversible)
   H+ [cytoplasm] + 2-phosphoglycolate [cytoplasm] → H+ [extracellular] + 2-phosphoglycolate [extracellular]

2997. cysteamine S-phosphate transport via proton symport
   cysteamine S-phosphate [extracellular] → cysteamine S-phosphate [cytoplasm]

2998. cysteamine S-phosphate transport via proton symport (reversible)
   cysteamine S-phosphate [cytoplasm] → cysteamine S-phosphate [extracellular]

2999. 2-aminobutyrate transport
   H+ [extracellular] + 2-aminobutanoate [extracellular] → H+ [cytoplasm] + 2-aminobutanoate [cytoplasm]

3000. 2-aminobutyrate transport (reversible)
   H+ [cytoplasm] + 2-aminobutanoate [cytoplasm] → H+ [extracellular] + 2-aminobutanoate [extracellular]

3001. Uridine 2'-phosphate transport in via proton symport
   H+ [extracellular] + uridine 2'-phosphate [extracellular] → H+ [cytoplasm] + uridine 2'-phosphate [cytoplasm]

3002. Uridine 2'-phosphate transport in via proton symport (reversible)
   H+ [cytoplasm] + uridine 2'-phosphate [cytoplasm] → H+ [extracellular] + uridine 2'-phosphate [extracellular]

3003. 3'-UMP transport in via proton symport
   H+ [extracellular] + 3'-UMP [extracellular] → H+ [cytoplasm] + 3'-UMP [cytoplasm]

3004. 3'-UMP transport in via proton symport (reversible)
   H+ [cytoplasm] + 3'-UMP [cytoplasm] → H+ [extracellular] + 3'-UMP [extracellular]

3005. Gly-Met transport via proton symport
   H+ [extracellular] + Gly-Met [extracellular] → H+ [cytoplasm] + Gly-Met [cytoplasm]

3006. Gly-Met transport via proton symport
   H+ [cytoplasm] + Gly-Met [cytoplasm] → H+ [vacuole] + Gly-Met [vacuole]

3007. Gly-Met transport via proton symport (reversible)
   H+ [vacuole] + Gly-Met [vacuole] → H+ [cytoplasm] + Gly-Met [cytoplasm]

3008. Gly-Met transport via proton symport (reversible)
   H+ [cytoplasm] + Gly-Met [cytoplasm] → H+ [extracellular] + Gly-Met [extracellular]

3009. N-phosphocreatine transport
   H+ [extracellular] + N-phosphocreatine [extracellular] → H+ [cytoplasm] + N-phosphocreatine [cytoplasm]

3010. N-phosphocreatine transport (reversible)
   H+ [cytoplasm] + N-phosphocreatine [cytoplasm] → H+ [extracellular] + N-phosphocreatine [extracellular]

3011. creatinine transport
   H+ [extracellular] + creatinine [extracellular] → H+ [cytoplasm] + creatinine [cytoplasm]

3012. creatinine transport (reversible)
   H+ [cytoplasm] + creatinine [cytoplasm] → H+ [extracellular] + creatinine [extracellular]

3013. L-arginine phosphate transport in/out via proton symport
   H+ [extracellular] + N(omega)-phospho-L-arginine [extracellular] → H+ [cytoplasm] + N(omega)-phospho-L-arginine [cytoplasm]

3014. L-arginine phosphate transport in/out via proton symport (reversible)
   H+ [cytoplasm] + N(omega)-phospho-L-arginine [cytoplasm] → H+ [extracellular] + N(omega)-phospho-L-arginine [extracellular]

3015. Tripolyphosphate transport in via proton symport
   H+ [extracellular] + triphosphate [extracellular] → H+ [cytoplasm] + triphosphate [cytoplasm]

3016. Tripolyphosphate transport in via proton symport (reversible)
   H+ [cytoplasm] + triphosphate [cytoplasm] → H+ [extracellular] + triphosphate [extracellular]

3017. Cytidine- 2'- Monophosphate transport in via proton symport
   H+ [extracellular] + cytidine 2'-phosphate [extracellular] → H+ [cytoplasm] + cytidine 2'-phosphate [cytoplasm]

3018. Cytidine- 2'- Monophosphate transport in via proton symport (reversible)
   H+ [cytoplasm] + cytidine 2'-phosphate [cytoplasm] → H+ [extracellular] + cytidine 2'-phosphate [extracellular]

3019. 2',3'-Cyclic UMP transport in via proton symport
   H+ [extracellular] + 2',3'-cyclic UMP [extracellular] → H+ [cytoplasm] + 2',3'-cyclic UMP [cytoplasm]

3020. 2',3'-Cyclic UMP transport in via proton symport (reversible)
   H+ [cytoplasm] + 2',3'-cyclic UMP [cytoplasm] → H+ [extracellular] + 2',3'-cyclic UMP [extracellular]

3021. 3-Sulfino-L-alanine transport via proton antiport
   H+ [extracellular] + 3-sulfino-L-alanine [extracellular] → H+ [cytoplasm] + 3-sulfino-L-alanine [cytoplasm]

3022. 3-Sulfino-L-alanine transport via proton antiport (reversible)
   H+ [cytoplasm] + 3-sulfino-L-alanine [cytoplasm] → H+ [extracellular] + 3-sulfino-L-alanine [extracellular]

3023. 3AMP transport via diffusion (extracellular to periplasm)
   3'-AMP [extracellular] → 3'-AMP [cytoplasm]

3024. 3AMP transport via diffusion (extracellular to periplasm) (reversible)
   3'-AMP [cytoplasm] → 3'-AMP [extracellular]

3025. Palatinose transport in via proton symport
   H+ [extracellular] + 6-O-alpha-D-glucopyranosyl-D-fructofuranose [extracellular] → H+ [cytoplasm] + 6-O-alpha-D-glucopyranosyl-D-fructofuranose [cytoplasm]

3026. Palatinose transport in via proton symport (reversible)
   H+ [cytoplasm] + 6-O-alpha-D-glucopyranosyl-D-fructofuranose [cytoplasm] → H+ [extracellular] + 6-O-alpha-D-glucopyranosyl-D-fructofuranose [extracellular]

3027. Acetylcysteine transport via proton symport
   H+ [extracellular] + N-acetyl-L-cysteine [extracellular] → H+ [cytoplasm] + N-acetyl-L-cysteine [cytoplasm]

3028. Acetylcysteine transport via proton symport (reversible)
   H+ [cytoplasm] + N-acetyl-L-cysteine [cytoplasm] → H+ [extracellular] + N-acetyl-L-cysteine [extracellular]

3029. 5-Dehydro-D-gluconate transport via proton symport
   H+ [extracellular] + 5-dehydro-D-gluconate [extracellular] → H+ [cytoplasm] + 5-dehydro-D-gluconate [cytoplasm]

3030. 5-Dehydro-D-gluconate transport via proton symport (reversible)
   H+ [cytoplasm] + 5-dehydro-D-gluconate [cytoplasm] → H+ [extracellular] + 5-dehydro-D-gluconate [extracellular]

3031. ala-L-asp-L transport via proton symport
   H+ [extracellular] + Ala-Asp [extracellular] → H+ [cytoplasm] + Ala-Asp [cytoplasm]

3032. ala-L-asp-L transport via proton symport
   H+ [cytoplasm] + Ala-Asp [cytoplasm] → H+ [vacuole] + Ala-Asp [vacuole]

3033. ala-L-asp-L transport via proton symport (reversible)
   H+ [vacuole] + Ala-Asp [vacuole] → H+ [cytoplasm] + Ala-Asp [cytoplasm]

3034. ala-L-asp-L transport via proton symport (reversible)
   H+ [cytoplasm] + Ala-Asp [cytoplasm] → H+ [extracellular] + Ala-Asp [extracellular]

3035. 2',3'-Cyclic CMP transport in via proton symport
   H+ [extracellular] + 2',3'-cyclic CMP [extracellular] → H+ [cytoplasm] + 2',3'-cyclic CMP [cytoplasm]

3036. 2',3'-Cyclic CMP transport in via proton symport (reversible)
   H+ [cytoplasm] + 2',3'-cyclic CMP [cytoplasm] → H+ [extracellular] + 2',3'-cyclic CMP [extracellular]

3037. alpha-Methyl-D-glucoside transport via proton symport
   H+ [extracellular] + methyl alpha-D-glucopyranoside [extracellular] → H+ [cytoplasm] + methyl alpha-D-glucopyranoside [cytoplasm]

3038. alpha-Methyl-D-glucoside transport via proton symport (reversible)
   H+ [cytoplasm] + methyl alpha-D-glucopyranoside [cytoplasm] → H+ [extracellular] + methyl alpha-D-glucopyranoside [extracellular]

3039. D-tagatose uptake via diffusion
   D-tagatose [extracellular] → D-tagatose [cytoplasm]

3040. D-tagatose uptake via diffusion (reversible)
   D-tagatose [cytoplasm] → D-tagatose [extracellular]

3041. Ala-Gln transport via proton symport
   H+ [extracellular] + Ala-Gln [extracellular] → H+ [cytoplasm] + Ala-Gln [cytoplasm]

3042. Ala-Gln transport via proton symport
   H+ [cytoplasm] + Ala-Gln [cytoplasm] → H+ [vacuole] + Ala-Gln [vacuole]

3043. Ala-Gln transport via proton symport (reversible)
   H+ [vacuole] + Ala-Gln [vacuole] → H+ [cytoplasm] + Ala-Gln [cytoplasm]

3044. Ala-Gln transport via proton symport (reversible)
   H+ [cytoplasm] + Ala-Gln [cytoplasm] → H+ [extracellular] + Ala-Gln [extracellular]

3045. L-alanyl-L-glutamate transport in via proton symport
   H+ [cytoplasm] + Ala-Glu [cytoplasm] → H+ [vacuole] + Ala-Glu [vacuole]

3046. L-alanyl-L-glutamate transport in via proton symport (reversible)
   H+ [vacuole] + Ala-Glu [vacuole] → H+ [cytoplasm] + Ala-Glu [cytoplasm]

3047. L-alanyl-L-glutamate transport in via proton symport (reversible)
   H+ [cytoplasm] + Ala-Glu [cytoplasm] → H+ [extracellular] + Ala-Glu [extracellular]

3048. L-alanyl-L-glutamate transport in via proton symport
   H+ [extracellular] + Ala-Glu [extracellular] → H+ [cytoplasm] + Ala-Glu [cytoplasm]

3049. Ala-Thr transport via proton symport
   H+ [cytoplasm] + Ala-Thr [cytoplasm] → H+ [vacuole] + Ala-Thr [vacuole]

3050. Ala-Thr transport via proton symport (reversible)
   H+ [vacuole] + Ala-Thr [vacuole] → H+ [cytoplasm] + Ala-Thr [cytoplasm]

3051. Ala-Thr transport via proton symport (extracellular to cytosol) (reversible)
   H+ [cytoplasm] + Ala-Thr [cytoplasm] → H+ [extracellular] + Ala-Thr [extracellular]

3052. Ala-Thr transport via proton symport (extracellular to cytosol)
   H+ [extracellular] + Ala-Thr [extracellular] → H+ [cytoplasm] + Ala-Thr [cytoplasm]

3053. Gly-Asn transport via proton symport (extracellular to cytosol)
   H+ [extracellular] + Gly-Asn [extracellular] → H+ [cytoplasm] + Gly-Asn [cytoplasm]

3054. Gly-Asn transport via proton symport
   H+ [cytoplasm] + Gly-Asn [cytoplasm] → H+ [vacuole] + Gly-Asn [vacuole]

3055. Gly-Asn transport via proton symport (reversible)
   H+ [vacuole] + Gly-Asn [vacuole] → H+ [cytoplasm] + Gly-Asn [cytoplasm]

3056. Gly-Asn transport via proton symport (extracellular to cytosol) (reversible)
   H+ [cytoplasm] + Gly-Asn [cytoplasm] → H+ [extracellular] + Gly-Asn [extracellular]

3057. glycerol 1-phosphate transport
   glycerol 1-phosphate [extracellular] → glycerol 1-phosphate [cytoplasm]

3058. glycerol 1-phosphate transport (reversible)
   glycerol 1-phosphate [cytoplasm] → glycerol 1-phosphate [extracellular]

3059. D-O-Phosphoserine transport in/out via proton symport
   H+ [extracellular] + O-phosphonatooxy-D-serine(2-) [extracellular] → H+ [cytoplasm] + O-phosphonatooxy-D-serine(2-) [cytoplasm]

3060. D-O-Phosphoserine transport in/out via proton symport (reversible)
   H+ [cytoplasm] + O-phosphonatooxy-D-serine(2-) [cytoplasm] → H+ [extracellular] + O-phosphonatooxy-D-serine(2-) [extracellular]

3061. L-Cysteate transport via proton symport
   H+ [extracellular] + L-cysteate [extracellular] → H+ [cytoplasm] + L-cysteate [cytoplasm]

3062. L-Cysteate transport via proton symport (reversible)
   H+ [cytoplasm] + L-cysteate [cytoplasm] → H+ [extracellular] + L-cysteate [extracellular]

3063. 2-Hydroxyethanesulfonate transport via proton symport
   H+ [extracellular] + 2-hydroxyethane-1-sulfonate [extracellular] → H+ [cytoplasm] + 2-hydroxyethane-1-sulfonate [cytoplasm]

3064. 2-Hydroxyethanesulfonate transport via proton symport (reversible)
   H+ [cytoplasm] + 2-hydroxyethane-1-sulfonate [cytoplasm] → H+ [extracellular] + 2-hydroxyethane-1-sulfonate [extracellular]

3065. 3-Oxalomalate transport via proton symport
   H+ [extracellular] + 3-oxalomalate(3-) [extracellular] → H+ [cytoplasm] + 3-oxalomalate(3-) [cytoplasm]

3066. 3-Oxalomalate transport via proton symport (reversible)
   H+ [cytoplasm] + 3-oxalomalate(3-) [cytoplasm] → H+ [extracellular] + 3-oxalomalate(3-) [extracellular]

3067. Gly-Gln transport via proton symport
   H+ [extracellular] + Gly-Gln [extracellular] → H+ [cytoplasm] + Gly-Gln [cytoplasm]

3068. Gly-Gln transport via proton symport
   H+ [cytoplasm] + Gly-Gln [cytoplasm] → H+ [vacuole] + Gly-Gln [vacuole]

3069. Gly-Gln transport via proton symport (reversible)
   H+ [vacuole] + Gly-Gln [vacuole] → H+ [cytoplasm] + Gly-Gln [cytoplasm]

3070. Gly-Gln transport via proton symport (reversible)
   H+ [cytoplasm] + Gly-Gln [cytoplasm] → H+ [extracellular] + Gly-Gln [extracellular]

3071. N-Acetylmethionine transport via proton symport
   H+ [extracellular] + N(alpha)-acetyl-L-methionine [extracellular] → H+ [cytoplasm] + N(alpha)-acetyl-L-methionine [cytoplasm]

3072. N-Acetylmethionine transport via proton symport (reversible)
   H+ [cytoplasm] + N(alpha)-acetyl-L-methionine [cytoplasm] → H+ [extracellular] + N(alpha)-acetyl-L-methionine [extracellular]

3073. Phosphotyrosine transport via proton symport
   H+ [extracellular] + O(4)-phospho-L-tyrosine [extracellular] → H+ [cytoplasm] + O(4)-phospho-L-tyrosine [cytoplasm]

3074. Phosphotyrosine transport via proton symport (reversible)
   H+ [cytoplasm] + O(4)-phospho-L-tyrosine [cytoplasm] → H+ [extracellular] + O(4)-phospho-L-tyrosine [extracellular]

3075. Ala-His transport via proton symport
   H+ [extracellular] + Ala-His [extracellular] → H+ [cytoplasm] + Ala-His [cytoplasm]

3076. Ala-His transport via proton symport
   H+ [cytoplasm] + Ala-His [cytoplasm] → H+ [vacuole] + Ala-His [vacuole]

3077. Ala-His transport via proton symport (reversible)
   H+ [vacuole] + Ala-His [vacuole] → H+ [cytoplasm] + Ala-His [cytoplasm]

3078. Ala-His transport via proton symport (reversible)
   H+ [cytoplasm] + Ala-His [cytoplasm] → H+ [extracellular] + Ala-His [extracellular]

3079. thymidine 3-monophosphate transport
   thymidine 3'-monophosphate [extracellular] → thymidine 3'-monophosphate [cytoplasm]

3080. thymidine 3-monophosphate transport (reversible)
   thymidine 3'-monophosphate [cytoplasm] → thymidine 3'-monophosphate [extracellular]

3081. thymidine 5-monophosphate transport
   thymidine 5'-monophosphate [extracellular] → thymidine 5'-monophosphate [cytoplasm]

3082. thymidine 5-monophosphate transport (reversible)
   thymidine 5'-monophosphate [cytoplasm] → thymidine 5'-monophosphate [extracellular]

3083. Gly-Glu transport via proton symport (extracellular to cytosol)
   H+ [extracellular] + Gly-Glu [extracellular] → H+ [cytoplasm] + Gly-Glu [cytoplasm]

3084. Gly-Glu transport via proton symport (cytosol to vacuole)
   H+ [cytoplasm] + Gly-Glu [cytoplasm] → H+ [vacuole] + Gly-Glu [vacuole]

3085. Gly-Glu transport via proton symport (cytosol to vacuole) (reversible)
   H+ [vacuole] + Gly-Glu [vacuole] → H+ [cytoplasm] + Gly-Glu [cytoplasm]

3086. Gly-Glu transport via proton symport (extracellular to cytosol) (reversible)
   H+ [cytoplasm] + Gly-Glu [cytoplasm] → H+ [extracellular] + Gly-Glu [extracellular]

3087. 23cGMP transport via diffusion (extracellular to periplasm)
   2',3'-cyclic GMP [extracellular] → 2',3'-cyclic GMP [cytoplasm]

3088. 23cGMP transport via diffusion (extracellular to periplasm) (reversible)
   2',3'-cyclic GMP [cytoplasm] → 2',3'-cyclic GMP [extracellular]

3089. D-Glycerate 2-phosphate transport in/out via proton symport
   H+ [extracellular] + 2-phospho-D-glyceric acid [extracellular] → 2-phospho-D-glyceric acid [cytoplasm] + H+ [cytoplasm]

3090. D-Glycerate 2-phosphate transport in/out via proton symport (reversible)
   2-phospho-D-glyceric acid [cytoplasm] + H+ [cytoplasm] → H+ [extracellular] + 2-phospho-D-glyceric acid [extracellular]

3091. 3-Phospho-D-glycerate transport in/out via proton symport
   H+ [extracellular] + 3-phosphonato-D-glycerate(3-) [extracellular] → 3-phosphonato-D-glycerate(3-) [cytoplasm] + H+ [cytoplasm]

3092. 3-Phospho-D-glycerate transport in/out via proton symport (reversible)
   3-phosphonato-D-glycerate(3-) [cytoplasm] + H+ [cytoplasm] → H+ [extracellular] + 3-phosphonato-D-glycerate(3-) [extracellular]

3093. D-glucose 1-phosphate transport via diffusion
   D-glucose 1-phosphate [extracellular] → D-glucose 1-phosphate [cytoplasm]

3094. D-glucose 1-phosphate transport via diffusion (reversible)
   D-glucose 1-phosphate [cytoplasm] → D-glucose 1-phosphate [extracellular]

3095. carbamoyl phosphate nuclear transport via diffusion
   carbamoyl phosphate [extracellular] → carbamoyl phosphate [cytoplasm]

3096. carbamoyl phosphate nuclear transport via diffusion (reversible)
   carbamoyl phosphate [cytoplasm] → carbamoyl phosphate [extracellular]

3097. O-Phospho-L-serine transport in via proton symport
   H+ [extracellular] + 3-phospho-serine [extracellular] → 3-phospho-serine [cytoplasm] + H+ [cytoplasm]

3098. O-Phospho-L-serine transport in via proton symport (reversible)
   3-phospho-serine [cytoplasm] + H+ [cytoplasm] → H+ [extracellular] + 3-phospho-serine [extracellular]

3099. D-glucose 6-phosphate transport
   D-glucose 6-phosphate [extracellular] → D-glucose 6-phosphate [cytoplasm]

3100. D-glucose 6-phosphate transport (reversible)
   D-glucose 6-phosphate [cytoplasm] → D-glucose 6-phosphate [extracellular]

3101. Mannose 6-phosphate transport via diffusion (extracellular to periplasm)
   D-mannose 6-phosphate [extracellular] → D-mannose 6-phosphate [cytoplasm]

3102. Mannose 6-phosphate transport via diffusion (extracellular to periplasm) (reversible)
   D-mannose 6-phosphate [cytoplasm] → D-mannose 6-phosphate [extracellular]

3103. O-Phosphoryl-Ethanolamine transport in via proton symport
   H+ [extracellular] + O-phosphoethanolamine [extracellular] → H+ [cytoplasm] + O-phosphoethanolamine [cytoplasm]

3104. O-Phosphoryl-Ethanolamine transport in via proton symport (reversible)
   H+ [cytoplasm] + O-phosphoethanolamine [cytoplasm] → H+ [extracellular] + O-phosphoethanolamine [extracellular]

3105. 6-Phospho-D-gluconate transport in/out via proton symport
   H+ [extracellular] + 6-phospho-D-gluconate [extracellular] → 6-phospho-D-gluconate [cytoplasm] + H+ [cytoplasm]

3106. 6-Phospho-D-gluconate transport in/out via proton symport (reversible)
   6-phospho-D-gluconate [cytoplasm] + H+ [cytoplasm] → H+ [extracellular] + 6-phospho-D-gluconate [extracellular]

3107. MAN1P transport in/out via proton symport
   H+ [extracellular] + D-mannose 1-phosphate [extracellular] → D-mannose 1-phosphate [cytoplasm] + H+ [cytoplasm]

3108. MAN1P transport in/out via proton symport (reversible)
   D-mannose 1-phosphate [cytoplasm] + H+ [cytoplasm] → H+ [extracellular] + D-mannose 1-phosphate [extracellular]

3109. Choline phosphate intracellular transport
   choline phosphate [extracellular] → choline phosphate [cytoplasm]

3110. Choline phosphate intracellular transport (reversible)
   choline phosphate [cytoplasm] → choline phosphate [extracellular]

3111. 23cAMP transport via diffusion (extracellular to periplasm)
   2',3'-cyclic AMP [extracellular] → 2',3'-cyclic AMP [cytoplasm]

3112. 23cAMP transport via diffusion (extracellular to periplasm) (reversible)
   2',3'-cyclic AMP [cytoplasm] → 2',3'-cyclic AMP [extracellular]

3113. Adenosine- 2'-Monophosphate transport in via proton symport
   H+ [extracellular] + adenosine 2'-phosphate [extracellular] → adenosine 2'-phosphate [cytoplasm] + H+ [cytoplasm]

3114. Adenosine- 2'-Monophosphate transport in via proton symport (reversible)
   adenosine 2'-phosphate [cytoplasm] + H+ [cytoplasm] → H+ [extracellular] + adenosine 2'-phosphate [extracellular]

3115. D-glucosamine transport via diffusion (extracellular to periplasm)
   D-Glucosamine [extracellular] → D-Glucosamine [cytoplasm]

3116. D-glucosamine transport via diffusion (extracellular to periplasm) (reversible)
   D-Glucosamine [cytoplasm] → D-Glucosamine [extracellular]

3117. 2-deoxy-D-ribose transport
   2-deoxy-D-ribose [extracellular] → 2-deoxy-D-ribose [cytoplasm]

3118. 2-deoxy-D-ribose transport (reversible)
   2-deoxy-D-ribose [cytoplasm] → 2-deoxy-D-ribose [extracellular]

3119. L-Citrulline transport in via proton symport
   H+ [extracellular] + L-citrulline [extracellular] → H+ [cytoplasm] + L-citrulline [cytoplasm]

3120. L-Citrulline transport in via proton symport (reversible)
   H+ [cytoplasm] + L-citrulline [cytoplasm] → H+ [extracellular] + L-citrulline [extracellular]

3121. Dihydroxyacetone transport via facilitated diffusion
   glycerone [extracellular] → glycerone [cytoplasm]

3122. Dihydroxyacetone transport via facilitated diffusion (reversible)
   glycerone [cytoplasm] → glycerone [extracellular]

3123. Lipoamide transport via proton symport
   H+ [extracellular] + lipoamide [extracellular] → H+ [cytoplasm] + lipoamide [cytoplasm]

3124. Lipoamide transport via proton symport (reversible)
   H+ [cytoplasm] + lipoamide [cytoplasm] → H+ [extracellular] + lipoamide [extracellular]

3125. L-methionine S-oxide transport via diffusion (extracellular)
   L-Methionine S-oxide [extracellular] → L-Methionine S-oxide [cytoplasm]

3126. L-methionine S-oxide transport via diffusion (extracellular) (reversible)
   L-Methionine S-oxide [cytoplasm] → L-Methionine S-oxide [extracellular]

3127. Cysteamine transport via proton antiport
   H+ [extracellular] + cysteamine [extracellular] → H+ [cytoplasm] + cysteamine [cytoplasm]

3128. Cysteamine transport via proton antiport (reversible)
   H+ [cytoplasm] + cysteamine [cytoplasm] → H+ [extracellular] + cysteamine [extracellular]

3129. Acetoacetate transport via diffusion
   acetoacetate [extracellular] → acetoacetate [cytoplasm]

3130. Acetoacetate transport via diffusion (reversible)
   acetoacetate [cytoplasm] → acetoacetate [extracellular]

3131. leukotriene A4 hydrolase (No1)
   H2O [nucleus] + leukotriene A4 [nucleus] + 1.38198e-05 prot_Q10740 [cytoplasm] → (5S,6S)-di-HETE [nucleus]
   Genes: LAP2 [YNL045W]

3132. leukotriene A4 hydrolase (reversible) (No1)
   (5S,6S)-di-HETE [nucleus] + 5.34188e-05 prot_Q10740 [cytoplasm] → H2O [nucleus] + leukotriene A4 [nucleus]
   Genes: LAP2 [YNL045W]

3133. leukotriene A4 hydrolase (No1)
   H2O [nucleus] + leukotriene A4 [nucleus] + 1.38198e-05 prot_Q10740 [cytoplasm] → Delta(6)-trans,Delta(8)-cis-leukotriene B4 [nucleus]
   Genes: LAP2 [YNL045W]

3134. leukotriene A4 hydrolase (reversible) (No1)
   Delta(6)-trans,Delta(8)-cis-leukotriene B4 [nucleus] + 5.34188e-05 prot_Q10740 [cytoplasm] → H2O [nucleus] + leukotriene A4 [nucleus]
   Genes: LAP2 [YNL045W]

3135. leukotriene A4 hydrolase (No1)
   H2O [nucleus] + leukotriene A4 [nucleus] + 1.38198e-05 prot_Q10740 [cytoplasm] → leukotriene B4 [nucleus]
   Genes: LAP2 [YNL045W]

3136. leukotriene A4 hydrolase (reversible) (No1)
   leukotriene B4 [nucleus] + 5.34188e-05 prot_Q10740 [cytoplasm] → H2O [nucleus] + leukotriene A4 [nucleus]
   Genes: LAP2 [YNL045W]

3137. 3-hydroxyacyl-thioester dehydratase (trans-but-2-enoyl-ACP) (No1)
   3-hydroxybutanoyl-ACP [mitochondrion] + 2.95508e-10 prot_P38790 [cytoplasm] → H2O [mitochondrion] + trans-but-2-enoyl-ACP [mitochondrion]
   Genes: HTD2 [YHR067W]

3138. 3-hydroxyacyl-thioester dehydratase (trans-but-2-enoyl-ACP) (reversible) (No1)
   H2O [mitochondrion] + trans-but-2-enoyl-ACP [mitochondrion] + 2.95508e-10 prot_P38790 [cytoplasm] → 3-hydroxybutanoyl-ACP [mitochondrion]
   Genes: HTD2 [YHR067W]

3139. 3-hydroxyacyl-thioester dehydratase (trans-hex-2-enoyl-ACP) (No1)
   3-hydroxyhexanoyl-ACP [mitochondrion] + 2.95508e-10 prot_P38790 [cytoplasm] → H2O [mitochondrion] + trans-hex-2-enoyl-ACP [mitochondrion]
   Genes: HTD2 [YHR067W]

3140. 3-hydroxyacyl-thioester dehydratase (trans-hex-2-enoyl-ACP) (reversible) (No1)
   H2O [mitochondrion] + trans-hex-2-enoyl-ACP [mitochondrion] + 2.95508e-10 prot_P38790 [cytoplasm] → 3-hydroxyhexanoyl-ACP [mitochondrion]
   Genes: HTD2 [YHR067W]

3141. 3-hydroxyacyl-thioester dehydratase (trans-oct-2-enoyl-ACP) (No1)
   3-hydroxyoctanoyl-ACP [mitochondrion] + 2.95508e-10 prot_P38790 [cytoplasm] → H2O [mitochondrion] + trans-oct-2-enoyl-ACP [mitochondrion]
   Genes: HTD2 [YHR067W]

3142. 3-hydroxyacyl-thioester dehydratase (trans-oct-2-enoyl-ACP) (reversible) (No1)
   H2O [mitochondrion] + trans-oct-2-enoyl-ACP [mitochondrion] + 2.95508e-10 prot_P38790 [cytoplasm] → 3-hydroxyoctanoyl-ACP [mitochondrion]
   Genes: HTD2 [YHR067W]

3143. Probable diacetyl reductase [(R)-acetoin forming] 2 (EC 1.1.1.303) (No1)
   NAD [nucleus] + (R)-acetoin [nucleus] + 1.85185e-06 prot_P39713 [cytoplasm] → H+ [cytoplasm] + diacetyl [nucleus] + NADH [nucleus]
   Genes: BDH2 [YAL061W]

3144. Probable diacetyl reductase [(R)-acetoin forming] 2 (EC 1.1.1.303) (reversible) (No1)
   H+ [cytoplasm] + diacetyl [nucleus] + NADH [nucleus] + 1.53468e-05 prot_P39713 [cytoplasm] → NAD [nucleus] + (R)-acetoin [nucleus]
   Genes: BDH2 [YAL061W]

3145. oxalate:CoA ligase (AMP-forming) (No1)
   ATP [peroxisome] + coenzyme A [peroxisome] + Oxalate [peroxisome] + 4.62963e-06 prot_P38137 [cytoplasm] → AMP [peroxisome] + diphosphate [peroxisome] + Oxalyl-CoA [peroxisome]
   Genes: PCS60 [YBR222C]

3146. oxalate:CoA ligase (AMP-forming) (reversible) (No1)
   AMP [peroxisome] + diphosphate [peroxisome] + Oxalyl-CoA [peroxisome] + 3.51617e-06 prot_P38137 [cytoplasm] → ATP [peroxisome] + coenzyme A [peroxisome] + Oxalate [peroxisome]
   Genes: PCS60 [YBR222C]

3147. Manganese-transporting ATPase 1 (EC 3.6.3.-) (No1)
   ATP [cytoplasm] + H2O [cytoplasm] + Mn(2+) [cytoplasm] + 1.11111e-05 prot_P39986 [cytoplasm] → ADP [cytoplasm] + H+ [cytoplasm] + phosphate [cytoplasm] + Mn(2+) [endoplasmic reticulum]
   Genes: SPF1 [YEL031W]

3148. Manganese-transporting ATPase 1 (EC 3.6.3.-) (reversible) (No1)
   ADP [cytoplasm] + H+ [cytoplasm] + phosphate [cytoplasm] + Mn(2+) [endoplasmic reticulum] + 1.38889e-05 prot_P39986 [cytoplasm] → ATP [cytoplasm] + H2O [cytoplasm] + Mn(2+) [cytoplasm]
   Genes: SPF1 [YEL031W]

3149. 4a-hydroxytetrahydrobiopterin hydro-lyase (No1)
   4a-Hydroxytetrahydrobiopterin [mitochondrion] + 1.15741e-05 prot_P38744 [cytoplasm] → H2O [mitochondrion] + Dihydrobiopterin [mitochondrion]
   Genes: MCO14 [YHL018W]

3150. 4a-hydroxytetrahydrobiopterin hydro-lyase (reversible) (No1)
   H2O [mitochondrion] + Dihydrobiopterin [mitochondrion] + 1.15741e-05 prot_P38744 [cytoplasm] → 4a-Hydroxytetrahydrobiopterin [mitochondrion]
   Genes: MCO14 [YHL018W]

3151. Glutathione S-transferase 1 (EC 2.5.1.18) (GST-I) (No1)
   RX [endoplasmic reticulum] + glutathione [endoplasmic reticulum] + 2.51838e-05 prot_P40582 [cytoplasm] → HX [endoplasmic reticulum] + R-S-glutathione [endoplasmic reticulum]
   Genes: GTT1 [YIR038C]

3152. Glutathione S-transferase 1 (EC 2.5.1.18) (GST-I) (reversible) (No1)
   HX [endoplasmic reticulum] + R-S-glutathione [endoplasmic reticulum] + 7.27548e-06 prot_P40582 [cytoplasm] → RX [endoplasmic reticulum] + glutathione [endoplasmic reticulum]
   Genes: GTT1 [YIR038C]

3153. Glutathione S-transferase 1 (EC 2.5.1.18) (GST-I) (No1)
   glutathione [mitochondrion] + RX [mitochondrion] + 2.51838e-05 prot_Q12390 [cytoplasm] → HX [mitochondrion] + R-S-glutathione [mitochondrion]
   Genes: GTT2 [YLL060C]

3154. Glutathione S-transferase 1 (EC 2.5.1.18) (GST-I) (reversible) (No1)
   HX [mitochondrion] + R-S-glutathione [mitochondrion] + 7.27548e-06 prot_Q12390 [cytoplasm] → glutathione [mitochondrion] + RX [mitochondrion]
   Genes: GTT2 [YLL060C]

3155. Glutathione S-transferase omega-like 2 (EC 2.5.1.18) (Extracellular mutant protein 4) (Glutathione-dependent dehydroascorbate reductase) (EC 1.8.5.1) (No1)
   RX [peroxisome] + glutathione [peroxisome] + 2.78251e-09 prot_P48239 [cytoplasm] → HX [peroxisome] + R-S-glutathione [peroxisome]
   Genes: GTO1 [YGR154C]

3156. Glutathione S-transferase omega-like 2 (EC 2.5.1.18) (Extracellular mutant protein 4) (Glutathione-dependent dehydroascorbate reductase) (EC 1.8.5.1) (reversible) (No1)
   HX [peroxisome] + R-S-glutathione [peroxisome] + 2.78251e-09 prot_P48239 [cytoplasm] → RX [peroxisome] + glutathione [peroxisome]
   Genes: GTO1 [YGR154C]

3157. Glutathione S-transferase omega-like 2 (EC 2.5.1.18) (Extracellular mutant protein 4) (Glutathione-dependent dehydroascorbate reductase) (EC 1.8.5.1) (No1)
   2 glutathione [peroxisome] + dehydroascorbate [peroxisome] + 5.56502e-09 prot_P48239 [cytoplasm] → glutathione disulfide [peroxisome] + ascorbate [peroxisome]
   Genes: GTO1 [YGR154C]

3158. Glutathione S-transferase omega-like 2 (EC 2.5.1.18) (Extracellular mutant protein 4) (Glutathione-dependent dehydroascorbate reductase) (EC 1.8.5.1) (reversible) (No1)
   glutathione disulfide [peroxisome] + ascorbate [peroxisome] + 2.78251e-09 prot_P48239 [cytoplasm] → 2 glutathione [peroxisome] + dehydroascorbate [peroxisome]
   Genes: GTO1 [YGR154C]

3159. 3-Hydroxy-2-methylpropanoyl-CoA hydrolase (No1)
   H2O [mitochondrion] + 3-hydroxy-2-methylpropanoyl-CoA [mitochondrion] + 1.04428e-06 prot_P28817 [cytoplasm] → coenzyme A [mitochondrion] + H+ [mitochondrion] + 3-hydroxy-2-methylpropanoate [mitochondrion]
   Genes: EHD3 [YDR036C]

3160. 3-Hydroxy-2-methylpropanoyl-CoA hydrolase (reversible) (No1)
   coenzyme A [mitochondrion] + H+ [mitochondrion] + 3-hydroxy-2-methylpropanoate [mitochondrion] + 1.04428e-06 prot_P28817 [cytoplasm] → H2O [mitochondrion] + 3-hydroxy-2-methylpropanoyl-CoA [mitochondrion]
   Genes: EHD3 [YDR036C]

3161. 8-oxo-dGTP diphosphohydrolase (No1)
   H+ [peroxisome] + H2O [peroxisome] + 8-oxo-dGTP [peroxisome] + 0.000108932 prot_Q12524 [cytoplasm] → diphosphate [peroxisome] + 8-oxo-dGMP [peroxisome]
   Genes: PCD1 [YLR151C]

3162. 8-oxo-dGTP diphosphohydrolase (reversible) (No1)
   diphosphate [peroxisome] + 8-oxo-dGMP [peroxisome] + 0.000108932 prot_Q12524 [cytoplasm] → H+ [peroxisome] + H2O [peroxisome] + 8-oxo-dGTP [peroxisome]
   Genes: PCD1 [YLR151C]

Subsystem: Transport